cholesterol biosynthesis I in an organism or community that the file does not name
Subsystem of Mergem of draft translated to metanetx (mergem v1.1.0) (natJimenez/eukaryo_methods), a genome-scale metabolic model of an organism or community that the file does not name. It holds 7 reactions and 11 genes.
The model file names no subsystems; reactions are grouped by the subsystem or pathway that their identifiers have in BiGG, VMH, KEGG or MetaCyc, so a group may be only a fragment of its pathway.

1. 14-demethyllanosterol Δ14 reductase (MNXR149263~~)
   4,4-dimethyl-5-α-cholesta-8,14,24-trien-3-β-ol + NADPH + H+ => 14-demethyllanosterol + NADP+  (cytosol)
   Genes: gp_EGV__NINE____TWO____FIVE____ZERO____ZERO______FOUR____SIX______ONE__ or gp_EGW__ONE____TWO____TWO____FIVE____ZERO______FOUR____SIX______ONE__

2. 4α-carboxy-4β-methyl-5α-cholesta-8,24-dien-3β-ol 3-dehydrogenase (decarboxylating) (MNXR123713)
   4α-carboxy-4β-methyl-5α-cholesta-8,24-dien-3β-ol + NAD(P)+ => 3-dehydro-4-methylzymosterol + NAD(P)H + CO2  (cytosol)
   Genes: gp_EGW__ZERO____THREE____EIGHT____SEVEN____THREE______FOUR____SIX______ONE__ or gp_EGV__NINE____FOUR____ONE____THREE____NINE______FOUR____SIX______ONE__ or gp_EGW__ZERO____FIVE____ZERO____NINE____ONE______FOUR____SIX______ONE__

3. 3-keto sterol reductase (MNXR111123)
   H+ + 3-dehydro-4-methylzymosterol + NADPH => 4α-methyl-5α-cholesta-8,24-dien-3β-ol + NADP+  (cytosol)
   Genes: gp_EGW__ONE____TWO____FIVE____EIGHT____EIGHT______FOUR____SIX______ONE__ or gp_EGV__NINE____NINE____FOUR____SEVEN____SIX______FOUR____SIX______ONE__ or gp_EGW__ZERO____SIX____ONE____SIX____SEVEN______FOUR____SIX______ONE__

4. 4α-carboxy-5α-cholesta-8,24-dien-3β-ol:NAD(P)+ 3-dehydrogenase (decarboxylating) (MNXR123718)
   4α-carboxy-5α-cholesta-8,24-dien-3β-ol + NAD(P)+ => zymosterone + NAD(P)H + CO2  (cytosol)
   Genes: gp_EGW__ZERO____THREE____EIGHT____SEVEN____THREE______FOUR____SIX______ONE__ or gp_EGV__NINE____FOUR____ONE____THREE____NINE______FOUR____SIX______ONE__ or gp_EGW__ZERO____FIVE____ZERO____NINE____ONE______FOUR____SIX______ONE__

5. zymosterol 3-dehydrogenase (MNXR151379~)
   H+ + zymosterone + NADPH => zymosterol + NADP+  (cytosol)
   Genes: gp_EGW__ONE____TWO____FIVE____EIGHT____EIGHT______FOUR____SIX______ONE__ or gp_EGV__NINE____NINE____FOUR____SEVEN____SIX______FOUR____SIX______ONE__ or gp_EGW__ZERO____SIX____ONE____SIX____SEVEN______FOUR____SIX______ONE__

6. Δ8Δ24-cholestadien-3β-ol Δ7-Δ8-isomerase (MNXR96689~~)
   5α-cholesta-7,24-dien-3β-ol <=> zymosterol  (cytosol)
   Genes: gp_EGW__ZERO____FOUR____SIX____ONE____FIVE______FOUR____SIX______ONE__ or gp_EGW__ZERO____SIX____ONE____ONE____FOUR______FOUR____SIX______ONE__

7. 7-dehydrocholesterol reductase (MNXR97384~)
   7-dehydrocholesterol + NADPH + H+ => cholesterol + NADP+  (cytosol)
   Genes: gp_EGW__ZERO____ONE____NINE____TWO____SEVEN______FOUR____SIX______ONE__

Genes: gp_EGV__NINE____TWO____FIVE____ZERO____ZERO______FOUR____SIX______ONE__, gp_EGW__ONE____TWO____TWO____FIVE____ZERO______FOUR____SIX______ONE__, gp_EGW__ZERO____THREE____EIGHT____SEVEN____THREE______FOUR____SIX______ONE__, gp_EGV__NINE____FOUR____ONE____THREE____NINE______FOUR____SIX______ONE__, gp_EGW__ZERO____FIVE____ZERO____NINE____ONE______FOUR____SIX______ONE__, gp_EGW__ONE____TWO____FIVE____EIGHT____EIGHT______FOUR____SIX______ONE__, gp_EGV__NINE____NINE____FOUR____SEVEN____SIX______FOUR____SIX______ONE__, gp_EGW__ZERO____SIX____ONE____SIX____SEVEN______FOUR____SIX______ONE__, gp_EGW__ZERO____FOUR____SIX____ONE____FIVE______FOUR____SIX______ONE__, gp_EGW__ZERO____SIX____ONE____ONE____FOUR______FOUR____SIX______ONE__, gp_EGW__ZERO____ONE____NINE____TWO____SEVEN______FOUR____SIX______ONE__